One subsystem of ec042 (PaulineGHG/aucomana), a genome-scale metabolic model of an organism or community that the file does not name: 7 reactions and 12 genes.

- 2-phospho-D-glycerate <=> H2O + phosphoenolpyruvate in the cytosol. enolase, encoded by (EC042_1728) or (EC042_2978).
- phosphoenolpyruvate + ADP + H+ => pyruvate + ATP in the cytosol. pyruvate kinase I, encoded by (EC042_1843) or (EC042_2021).
- D-glyceraldehyde 3-phosphate + phosphate + NAD+ <=> H+ + 3-phospho-D-glyceroyl phosphate + NADH in the cytosol. glyceraldehyde-3-phosphate dehydrogenase C, encoded by (EC042_1547) or (EC042_1945).
- 3-phospho-D-glycerate + ATP <=> 3-phospho-D-glyceroyl phosphate + ADP in the cytosol. phosphoglycerate kinase, encoded by EC042_3135.
- D-glucopyranose 6-phosphate + NADP+ => 6-phospho D-glucono-1,5-lactone + H+ + NADPH in the cytosol. glucose 6-phosphate 1-dehydrogenase, encoded by EC042_2019.
- 6-phospho D-glucono-1,5-lactone + H2O => H+ + D-gluconate 6-phosphate in the cytosol. 6-phosphogluconolactonase, encoded by EC042_0786.
- 2-phospho-D-glycerate <=> 3-phospho-D-glycerate in the cytosol. 2,3-bisphosphoglycerate-dependent phosphoglycerate mutase, encoded by (EC042_0775) or (EC042_4892) or (EC042_3922).

Genes: EC042_1728, EC042_2978, EC042_0786, EC042_1547, EC042_1945, EC042_2019, EC042_1843, EC042_2021, EC042_3135, EC042_0775, EC042_4892, EC042_3922

Subsystem: Entner-Doudoroff pathway I